modelSCE_galactosidase (edkerk/pcSecYeastSpecies): Reactions with no subsystem (part 84 of 120)
Organism: Saccharomyces cerevisiae S288C
21264 reactions and 874 genes.

reaction | equation | compartment | EC | gene rule | PMID
r_YDR305C_peptide_translation | 874 H2O + 437 ATP + 437 GTP + 9 Ala-tRNA(Ala) + 10 Arg-tRNA(Arg) + 10 Asn-tRNA(Asn) + 15 Asp-tRNA(Asp) + 12 Gln-tRNA(Gln) + 10 Glu-tRNA(Glu) + 13 Gly-tRNA(Gly) + 6 His-tRNA(His) + 12 Ile-tRNA(Ile) + 23 Leu-tRNA(Leu) + 19 Lys-tRNA(Lys) + 5 Met-tRNA(Met) + 6 Phe-tRNA(Phe) + 12 Pro-tRNA(Pro) + 14 Ser-tRNA(Ser) + 14 Thr-tRNA(Thr) + 4 Trp-tRNA(Trp) + 9 Tyr-tRNA(Tyr) + 15 Val-tRNA(Val) → 874 H+ + 874 phosphate + 437 ADP + 437 GDP + 9 tRNA(Ala) + 10 tRNA(Arg) + 10 tRNA(Asn) + 15 tRNA(Asp) + 12 tRNA(Gln) + 10 tRNA(Glu) + 13 tRNA(Gly) + 6 tRNA(His) + 12 tRNA(Ile) + 23 tRNA(Leu) + 19 tRNA(Lys) + 5 tRNA(Met) + 6 tRNA(Phe) + 12 tRNA(Pro) + 14 tRNA(Ser) + 14 tRNA(Thr) + 4 tRNA(Trp) + 9 tRNA(Tyr) + 15 tRNA(Val) + YDR305C_peptide | cytoplasm | - | - | -
r_YDR315C_peptide_translation | 1130 H2O + 565 ATP + 565 GTP + 7 Ala-tRNA(Ala) + 8 Arg-tRNA(Arg) + 27 Asn-tRNA(Asn) + 20 Asp-tRNA(Asp) + 9 Cys-tRNA(Cys) + 7 Gln-tRNA(Gln) + 10 Glu-tRNA(Glu) + 8 Gly-tRNA(Gly) + 9 His-tRNA(His) + 27 Ile-tRNA(Ile) + 35 Leu-tRNA(Leu) + 24 Lys-tRNA(Lys) + 6 Met-tRNA(Met) + 8 Phe-tRNA(Phe) + 10 Pro-tRNA(Pro) + 15 Ser-tRNA(Ser) + 18 Thr-tRNA(Thr) + 7 Trp-tRNA(Trp) + 15 Tyr-tRNA(Tyr) + 12 Val-tRNA(Val) → 1130 H+ + 1130 phosphate + 565 ADP + 565 GDP + 7 tRNA(Ala) + 8 tRNA(Arg) + 27 tRNA(Asn) + 20 tRNA(Asp) + 9 tRNA(Cys) + 7 tRNA(Gln) + 10 tRNA(Glu) + 8 tRNA(Gly) + 9 tRNA(His) + 27 tRNA(Ile) + 35 tRNA(Leu) + 24 tRNA(Lys) + 6 tRNA(Met) + 8 tRNA(Phe) + 10 tRNA(Pro) + 15 tRNA(Ser) + 18 tRNA(Thr) + 7 tRNA(Trp) + 15 tRNA(Tyr) + 12 tRNA(Val) + YDR315C_peptide | cytoplasm | - | - | -
r_YDR321W_peptide_translation | 1530 H2O + 765 ATP + 765 GTP + 23 Ala-tRNA(Ala) + 9 Arg-tRNA(Arg) + 20 Asn-tRNA(Asn) + 23 Asp-tRNA(Asp) + 10 Cys-tRNA(Cys) + 15 Gln-tRNA(Gln) + 19 Glu-tRNA(Glu) + 29 Gly-tRNA(Gly) + 7 His-tRNA(His) + 34 Ile-tRNA(Ile) + 30 Leu-tRNA(Leu) + 23 Lys-tRNA(Lys) + 8 Met-tRNA(Met) + 11 Phe-tRNA(Phe) + 20 Pro-tRNA(Pro) + 35 Ser-tRNA(Ser) + 19 Thr-tRNA(Thr) + 17 Tyr-tRNA(Tyr) + 30 Val-tRNA(Val) → 1530 H+ + 1530 phosphate + 765 ADP + 765 GDP + 23 tRNA(Ala) + 9 tRNA(Arg) + 20 tRNA(Asn) + 23 tRNA(Asp) + 10 tRNA(Cys) + 15 tRNA(Gln) + 19 tRNA(Glu) + 29 tRNA(Gly) + 7 tRNA(His) + 34 tRNA(Ile) + 30 tRNA(Leu) + 23 tRNA(Lys) + 8 tRNA(Met) + 11 tRNA(Phe) + 20 tRNA(Pro) + 35 tRNA(Ser) + 19 tRNA(Thr) + 17 tRNA(Tyr) + 30 tRNA(Val) + YDR321W_peptide | cytoplasm | - | - | -
r_YDR322C_A_peptide_translation | 390 H2O + 195 ATP + 195 GTP + 9 Ala-tRNA(Ala) + 3 Arg-tRNA(Arg) + 7 Asn-tRNA(Asn) + 4 Asp-tRNA(Asp) + Cys-tRNA(Cys) + 2 Gln-tRNA(Gln) + 11 Glu-tRNA(Glu) + 3 Gly-tRNA(Gly) + His-tRNA(His) + 3 Ile-tRNA(Ile) + 11 Leu-tRNA(Leu) + 11 Lys-tRNA(Lys) + 3 Met-tRNA(Met) + 5 Phe-tRNA(Phe) + 4 Pro-tRNA(Pro) + 5 Ser-tRNA(Ser) + 3 Thr-tRNA(Thr) + 3 Tyr-tRNA(Tyr) + 8 Val-tRNA(Val) → 390 H+ + 390 phosphate + 195 ADP + 195 GDP + 9 tRNA(Ala) + 3 tRNA(Arg) + 7 tRNA(Asn) + 4 tRNA(Asp) + tRNA(Cys) + 2 tRNA(Gln) + 11 tRNA(Glu) + 3 tRNA(Gly) + tRNA(His) + 3 tRNA(Ile) + 11 tRNA(Leu) + 11 tRNA(Lys) + 3 tRNA(Met) + 5 tRNA(Phe) + 4 tRNA(Pro) + 5 tRNA(Ser) + 3 tRNA(Thr) + 3 tRNA(Tyr) + 8 tRNA(Val) + YDR322C_A_peptide | cytoplasm | - | - | -
r_YDR341C_peptide_translation | 2434 H2O + 1217 ATP + 1217 GTP + 43 Ala-tRNA(Ala) + 28 Arg-tRNA(Arg) + 26 Asn-tRNA(Asn) + 34 Asp-tRNA(Asp) + 3 Cys-tRNA(Cys) + 24 Gln-tRNA(Gln) + 50 Glu-tRNA(Glu) + 38 Gly-tRNA(Gly) + 14 His-tRNA(His) + 41 Ile-tRNA(Ile) + 61 Leu-tRNA(Leu) + 51 Lys-tRNA(Lys) + 20 Met-tRNA(Met) + 29 Phe-tRNA(Phe) + 20 Pro-tRNA(Pro) + 31 Ser-tRNA(Ser) + 25 Thr-tRNA(Thr) + 9 Trp-tRNA(Trp) + 24 Tyr-tRNA(Tyr) + 37 Val-tRNA(Val) → 2434 H+ + 2434 phosphate + 1217 ADP + 1217 GDP + 43 tRNA(Ala) + 28 tRNA(Arg) + 26 tRNA(Asn) + 34 tRNA(Asp) + 3 tRNA(Cys) + 24 tRNA(Gln) + 50 tRNA(Glu) + 38 tRNA(Gly) + 14 tRNA(His) + 41 tRNA(Ile) + 61 tRNA(Leu) + 51 tRNA(Lys) + 20 tRNA(Met) + 29 tRNA(Phe) + 20 tRNA(Pro) + 31 tRNA(Ser) + 25 tRNA(Thr) + 9 tRNA(Trp) + 24 tRNA(Tyr) + 37 tRNA(Val) + YDR341C_peptide | cytoplasm | - | - | -
r_YDR342C_peptide_translation | 2286 H2O + 1143 ATP + 1143 GTP + 45 Ala-tRNA(Ala) + 20 Arg-tRNA(Arg) + 18 Asn-tRNA(Asn) + 15 Asp-tRNA(Asp) + 11 Cys-tRNA(Cys) + 13 Gln-tRNA(Gln) + 29 Glu-tRNA(Glu) + 53 Gly-tRNA(Gly) + 6 His-tRNA(His) + 47 Ile-tRNA(Ile) + 41 Leu-tRNA(Leu) + 26 Lys-tRNA(Lys) + 21 Met-tRNA(Met) + 35 Phe-tRNA(Phe) + 22 Pro-tRNA(Pro) + 44 Ser-tRNA(Ser) + 33 Thr-tRNA(Thr) + 13 Trp-tRNA(Trp) + 25 Tyr-tRNA(Tyr) + 54 Val-tRNA(Val) → 2286 H+ + 2286 phosphate + 1143 ADP + 1143 GDP + 45 tRNA(Ala) + 20 tRNA(Arg) + 18 tRNA(Asn) + 15 tRNA(Asp) + 11 tRNA(Cys) + 13 tRNA(Gln) + 29 tRNA(Glu) + 53 tRNA(Gly) + 6 tRNA(His) + 47 tRNA(Ile) + 41 tRNA(Leu) + 26 tRNA(Lys) + 21 tRNA(Met) + 35 tRNA(Phe) + 22 tRNA(Pro) + 44 tRNA(Ser) + 33 tRNA(Thr) + 13 tRNA(Trp) + 25 tRNA(Tyr) + 54 tRNA(Val) + YDR342C_peptide | cytoplasm | - | - | -
r_YDR343C_peptide_translation | 2286 H2O + 1143 ATP + 1143 GTP + 46 Ala-tRNA(Ala) + 20 Arg-tRNA(Arg) + 18 Asn-tRNA(Asn) + 15 Asp-tRNA(Asp) + 11 Cys-tRNA(Cys) + 13 Gln-tRNA(Gln) + 29 Glu-tRNA(Glu) + 53 Gly-tRNA(Gly) + 6 His-tRNA(His) + 47 Ile-tRNA(Ile) + 41 Leu-tRNA(Leu) + 26 Lys-tRNA(Lys) + 21 Met-tRNA(Met) + 35 Phe-tRNA(Phe) + 22 Pro-tRNA(Pro) + 44 Ser-tRNA(Ser) + 32 Thr-tRNA(Thr) + 13 Trp-tRNA(Trp) + 25 Tyr-tRNA(Tyr) + 54 Val-tRNA(Val) → 2286 H+ + 2286 phosphate + 1143 ADP + 1143 GDP + 46 tRNA(Ala) + 20 tRNA(Arg) + 18 tRNA(Asn) + 15 tRNA(Asp) + 11 tRNA(Cys) + 13 tRNA(Gln) + 29 tRNA(Glu) + 53 tRNA(Gly) + 6 tRNA(His) + 47 tRNA(Ile) + 41 tRNA(Leu) + 26 tRNA(Lys) + 21 tRNA(Met) + 35 tRNA(Phe) + 22 tRNA(Pro) + 44 tRNA(Ser) + 32 tRNA(Thr) + 13 tRNA(Trp) + 25 tRNA(Tyr) + 54 tRNA(Val) + YDR343C_peptide | cytoplasm | - | - | -
r_YDR345C_peptide_translation | 2274 H2O + 1137 ATP + 1137 GTP + 42 Ala-tRNA(Ala) + 17 Arg-tRNA(Arg) + 24 Asn-tRNA(Asn) + 19 Asp-tRNA(Asp) + 15 Cys-tRNA(Cys) + 18 Gln-tRNA(Gln) + 22 Glu-tRNA(Glu) + 57 Gly-tRNA(Gly) + 3 His-tRNA(His) + 41 Ile-tRNA(Ile) + 36 Leu-tRNA(Leu) + 24 Lys-tRNA(Lys) + 26 Met-tRNA(Met) + 43 Phe-tRNA(Phe) + 21 Pro-tRNA(Pro) + 41 Ser-tRNA(Ser) + 31 Thr-tRNA(Thr) + 11 Trp-tRNA(Trp) + 28 Tyr-tRNA(Tyr) + 49 Val-tRNA(Val) → 2274 H+ + 2274 phosphate + 1137 ADP + 1137 GDP + 42 tRNA(Ala) + 17 tRNA(Arg) + 24 tRNA(Asn) + 19 tRNA(Asp) + 15 tRNA(Cys) + 18 tRNA(Gln) + 22 tRNA(Glu) + 57 tRNA(Gly) + 3 tRNA(His) + 41 tRNA(Ile) + 36 tRNA(Leu) + 24 tRNA(Lys) + 26 tRNA(Met) + 43 tRNA(Phe) + 21 tRNA(Pro) + 41 tRNA(Ser) + 31 tRNA(Thr) + 11 tRNA(Trp) + 28 tRNA(Tyr) + 49 tRNA(Val) + YDR345C_peptide | cytoplasm | - | - | -
r_YDR352W_peptide_translation | 1274 H2O + 637 ATP + 637 GTP + 20 Ala-tRNA(Ala) + 13 Arg-tRNA(Arg) + 14 Asn-tRNA(Asn) + 11 Asp-tRNA(Asp) + 6 Cys-tRNA(Cys) + 14 Gln-tRNA(Gln) + 19 Glu-tRNA(Glu) + 23 Gly-tRNA(Gly) + 3 His-tRNA(His) + 23 Ile-tRNA(Ile) + 42 Leu-tRNA(Leu) + 8 Lys-tRNA(Lys) + 4 Met-tRNA(Met) + 17 Phe-tRNA(Phe) + 14 Pro-tRNA(Pro) + 33 Ser-tRNA(Ser) + 22 Thr-tRNA(Thr) + 3 Trp-tRNA(Trp) + 17 Tyr-tRNA(Tyr) + 12 Val-tRNA(Val) → 1274 H+ + 1274 phosphate + 637 ADP + 637 GDP + 20 tRNA(Ala) + 13 tRNA(Arg) + 14 tRNA(Asn) + 11 tRNA(Asp) + 6 tRNA(Cys) + 14 tRNA(Gln) + 19 tRNA(Glu) + 23 tRNA(Gly) + 3 tRNA(His) + 23 tRNA(Ile) + 42 tRNA(Leu) + 8 tRNA(Lys) + 4 tRNA(Met) + 17 tRNA(Phe) + 14 tRNA(Pro) + 33 tRNA(Ser) + 22 tRNA(Thr) + 3 tRNA(Trp) + 17 tRNA(Tyr) + 12 tRNA(Val) + YDR352W_peptide | cytoplasm | - | - | -
r_YDR353W_peptide_translation | 1282 H2O + 641 ATP + 641 GTP + 36 Ala-tRNA(Ala) + 10 Arg-tRNA(Arg) + 10 Asn-tRNA(Asn) + 15 Asp-tRNA(Asp) + 4 Cys-tRNA(Cys) + 8 Gln-tRNA(Gln) + 24 Glu-tRNA(Glu) + 29 Gly-tRNA(Gly) + 5 His-tRNA(His) + 22 Ile-tRNA(Ile) + 24 Leu-tRNA(Leu) + 24 Lys-tRNA(Lys) + 10 Met-tRNA(Met) + 11 Phe-tRNA(Phe) + 13 Pro-tRNA(Pro) + 19 Ser-tRNA(Ser) + 28 Thr-tRNA(Thr) + 2 Trp-tRNA(Trp) + 9 Tyr-tRNA(Tyr) + 17 Val-tRNA(Val) → 1282 H+ + 1282 phosphate + 641 ADP + 641 GDP + 36 tRNA(Ala) + 10 tRNA(Arg) + 10 tRNA(Asn) + 15 tRNA(Asp) + 4 tRNA(Cys) + 8 tRNA(Gln) + 24 tRNA(Glu) + 29 tRNA(Gly) + 5 tRNA(His) + 22 tRNA(Ile) + 24 tRNA(Leu) + 24 tRNA(Lys) + 10 tRNA(Met) + 11 tRNA(Phe) + 13 tRNA(Pro) + 19 tRNA(Ser) + 28 tRNA(Thr) + 2 tRNA(Trp) + 9 tRNA(Tyr) + 17 tRNA(Val) + YDR353W_peptide | cytoplasm | - | - | -
r_YDR354W_peptide_translation | 1526 H2O + 763 ATP + 763 GTP + 25 Ala-tRNA(Ala) + 6 Arg-tRNA(Arg) + 14 Asn-tRNA(Asn) + 19 Asp-tRNA(Asp) + 5 Cys-tRNA(Cys) + 7 Gln-tRNA(Gln) + 22 Glu-tRNA(Glu) + 29 Gly-tRNA(Gly) + 17 His-tRNA(His) + 22 Ile-tRNA(Ile) + 49 Leu-tRNA(Leu) + 28 Lys-tRNA(Lys) + 7 Met-tRNA(Met) + 13 Phe-tRNA(Phe) + 19 Pro-tRNA(Pro) + 38 Ser-tRNA(Ser) + 21 Thr-tRNA(Thr) + 4 Trp-tRNA(Trp) + 11 Tyr-tRNA(Tyr) + 25 Val-tRNA(Val) → 1526 H+ + 1526 phosphate + 763 ADP + 763 GDP + 25 tRNA(Ala) + 6 tRNA(Arg) + 14 tRNA(Asn) + 19 tRNA(Asp) + 5 tRNA(Cys) + 7 tRNA(Gln) + 22 tRNA(Glu) + 29 tRNA(Gly) + 17 tRNA(His) + 22 tRNA(Ile) + 49 tRNA(Leu) + 28 tRNA(Lys) + 7 tRNA(Met) + 13 tRNA(Phe) + 19 tRNA(Pro) + 38 tRNA(Ser) + 21 tRNA(Thr) + 4 tRNA(Trp) + 11 tRNA(Tyr) + 25 tRNA(Val) + YDR354W_peptide | cytoplasm | - | - | -
r_YDR367W_peptide_translation | 890 H2O + 445 ATP + 445 GTP + 9 Ala-tRNA(Ala) + 5 Arg-tRNA(Arg) + 10 Asn-tRNA(Asn) + 8 Asp-tRNA(Asp) + 5 Cys-tRNA(Cys) + 9 Gln-tRNA(Gln) + 8 Glu-tRNA(Glu) + 10 Gly-tRNA(Gly) + 4 His-tRNA(His) + 19 Ile-tRNA(Ile) + 34 Leu-tRNA(Leu) + 13 Lys-tRNA(Lys) + 5 Met-tRNA(Met) + 16 Phe-tRNA(Phe) + 7 Pro-tRNA(Pro) + 17 Ser-tRNA(Ser) + 17 Thr-tRNA(Thr) + 6 Trp-tRNA(Trp) + 10 Tyr-tRNA(Tyr) + 10 Val-tRNA(Val) → 890 H+ + 890 phosphate + 445 ADP + 445 GDP + 9 tRNA(Ala) + 5 tRNA(Arg) + 10 tRNA(Asn) + 8 tRNA(Asp) + 5 tRNA(Cys) + 9 tRNA(Gln) + 8 tRNA(Glu) + 10 tRNA(Gly) + 4 tRNA(His) + 19 tRNA(Ile) + 34 tRNA(Leu) + 13 tRNA(Lys) + 5 tRNA(Met) + 16 tRNA(Phe) + 7 tRNA(Pro) + 17 tRNA(Ser) + 17 tRNA(Thr) + 6 tRNA(Trp) + 10 tRNA(Tyr) + 10 tRNA(Val) + YDR367W_peptide | cytoplasm | - | - | -
r_YDR368W_peptide_translation | 1254 H2O + 627 ATP + 627 GTP + 22 Ala-tRNA(Ala) + 10 Arg-tRNA(Arg) + 18 Asn-tRNA(Asn) + 16 Asp-tRNA(Asp) + 2 Cys-tRNA(Cys) + 8 Gln-tRNA(Gln) + 21 Glu-tRNA(Glu) + 19 Gly-tRNA(Gly) + 6 His-tRNA(His) + 25 Ile-tRNA(Ile) + 29 Leu-tRNA(Leu) + 26 Lys-tRNA(Lys) + 6 Met-tRNA(Met) + 11 Phe-tRNA(Phe) + 18 Pro-tRNA(Pro) + 19 Ser-tRNA(Ser) + 19 Thr-tRNA(Thr) + 7 Trp-tRNA(Trp) + 7 Tyr-tRNA(Tyr) + 24 Val-tRNA(Val) → 1254 H+ + 1254 phosphate + 627 ADP + 627 GDP + 22 tRNA(Ala) + 10 tRNA(Arg) + 18 tRNA(Asn) + 16 tRNA(Asp) + 2 tRNA(Cys) + 8 tRNA(Gln) + 21 tRNA(Glu) + 19 tRNA(Gly) + 6 tRNA(His) + 25 tRNA(Ile) + 29 tRNA(Leu) + 26 tRNA(Lys) + 6 tRNA(Met) + 11 tRNA(Phe) + 18 tRNA(Pro) + 19 tRNA(Ser) + 19 tRNA(Thr) + 7 tRNA(Trp) + 7 tRNA(Tyr) + 24 tRNA(Val) + YDR368W_peptide | cytoplasm | - | - | -
r_YDR371W_peptide_translation | 2050 H2O + 1025 ATP + 1025 GTP + 16 Ala-tRNA(Ala) + 18 Arg-tRNA(Arg) + 41 Asn-tRNA(Asn) + 30 Asp-tRNA(Asp) + 5 Cys-tRNA(Cys) + 13 Gln-tRNA(Gln) + 28 Glu-tRNA(Glu) + 35 Gly-tRNA(Gly) + 16 His-tRNA(His) + 40 Ile-tRNA(Ile) + 41 Leu-tRNA(Leu) + 43 Lys-tRNA(Lys) + 12 Met-tRNA(Met) + 33 Phe-tRNA(Phe) + 16 Pro-tRNA(Pro) + 47 Ser-tRNA(Ser) + 18 Thr-tRNA(Thr) + 9 Trp-tRNA(Trp) + 29 Tyr-tRNA(Tyr) + 22 Val-tRNA(Val) → 2050 H+ + 2050 phosphate + 1025 ADP + 1025 GDP + 16 tRNA(Ala) + 18 tRNA(Arg) + 41 tRNA(Asn) + 30 tRNA(Asp) + 5 tRNA(Cys) + 13 tRNA(Gln) + 28 tRNA(Glu) + 35 tRNA(Gly) + 16 tRNA(His) + 40 tRNA(Ile) + 41 tRNA(Leu) + 43 tRNA(Lys) + 12 tRNA(Met) + 33 tRNA(Phe) + 16 tRNA(Pro) + 47 tRNA(Ser) + 18 tRNA(Thr) + 9 tRNA(Trp) + 29 tRNA(Tyr) + 22 tRNA(Val) + YDR371W_peptide | cytoplasm | - | - | -
r_YDR373W_peptide_translation | 766 H2O + 383 ATP + 383 GTP + 7 Ala-tRNA(Ala) + 7 Arg-tRNA(Arg) + 7 Asn-tRNA(Asn) + 17 Asp-tRNA(Asp) + 2 Cys-tRNA(Cys) + 5 Gln-tRNA(Gln) + 15 Glu-tRNA(Glu) + 12 Gly-tRNA(Gly) + 4 His-tRNA(His) + 11 Ile-tRNA(Ile) + 18 Leu-tRNA(Leu) + 15 Lys-tRNA(Lys) + 8 Met-tRNA(Met) + 16 Phe-tRNA(Phe) + 5 Pro-tRNA(Pro) + 12 Ser-tRNA(Ser) + 13 Thr-tRNA(Thr) + 2 Trp-tRNA(Trp) + 7 Tyr-tRNA(Tyr) + 8 Val-tRNA(Val) → 766 H+ + 766 phosphate + 383 ADP + 383 GDP + 7 tRNA(Ala) + 7 tRNA(Arg) + 7 tRNA(Asn) + 17 tRNA(Asp) + 2 tRNA(Cys) + 5 tRNA(Gln) + 15 tRNA(Glu) + 12 tRNA(Gly) + 4 tRNA(His) + 11 tRNA(Ile) + 18 tRNA(Leu) + 15 tRNA(Lys) + 8 tRNA(Met) + 16 tRNA(Phe) + 5 tRNA(Pro) + 12 tRNA(Ser) + 13 tRNA(Thr) + 2 tRNA(Trp) + 7 tRNA(Tyr) + 8 tRNA(Val) + YDR373W_peptide | cytoplasm | - | - | -
r_YDR376W_peptide_translation | 1978 H2O + 989 ATP + 989 GTP + 18 Ala-tRNA(Ala) + 26 Arg-tRNA(Arg) + 30 Asn-tRNA(Asn) + 30 Asp-tRNA(Asp) + 5 Cys-tRNA(Cys) + 11 Gln-tRNA(Gln) + 32 Glu-tRNA(Glu) + 34 Gly-tRNA(Gly) + 10 His-tRNA(His) + 35 Ile-tRNA(Ile) + 45 Leu-tRNA(Leu) + 45 Lys-tRNA(Lys) + 7 Met-tRNA(Met) + 27 Phe-tRNA(Phe) + 22 Pro-tRNA(Pro) + 41 Ser-tRNA(Ser) + 23 Thr-tRNA(Thr) + 10 Trp-tRNA(Trp) + 14 Tyr-tRNA(Tyr) + 29 Val-tRNA(Val) → 1978 H+ + 1978 phosphate + 989 ADP + 989 GDP + 18 tRNA(Ala) + 26 tRNA(Arg) + 30 tRNA(Asn) + 30 tRNA(Asp) + 5 tRNA(Cys) + 11 tRNA(Gln) + 32 tRNA(Glu) + 34 tRNA(Gly) + 10 tRNA(His) + 35 tRNA(Ile) + 45 tRNA(Leu) + 45 tRNA(Lys) + 7 tRNA(Met) + 27 tRNA(Phe) + 22 tRNA(Pro) + 41 tRNA(Ser) + 23 tRNA(Thr) + 10 tRNA(Trp) + 14 tRNA(Tyr) + 29 tRNA(Val) + YDR376W_peptide | cytoplasm | - | - | -
r_YDR377W_peptide_translation | 410 H2O + 205 ATP + 205 GTP + 13 Ala-tRNA(Ala) + 5 Arg-tRNA(Arg) + 5 Asn-tRNA(Asn) + 2 Asp-tRNA(Asp) + Gln-tRNA(Gln) + 3 Glu-tRNA(Glu) + 7 Gly-tRNA(Gly) + 6 His-tRNA(His) + 7 Ile-tRNA(Ile) + 6 Leu-tRNA(Leu) + 10 Lys-tRNA(Lys) + 3 Met-tRNA(Met) + 6 Phe-tRNA(Phe) + 7 Pro-tRNA(Pro) + 7 Ser-tRNA(Ser) + 2 Thr-tRNA(Thr) + Trp-tRNA(Trp) + 6 Tyr-tRNA(Tyr) + 5 Val-tRNA(Val) → 410 H+ + 410 phosphate + 205 ADP + 205 GDP + 13 tRNA(Ala) + 5 tRNA(Arg) + 5 tRNA(Asn) + 2 tRNA(Asp) + tRNA(Gln) + 3 tRNA(Glu) + 7 tRNA(Gly) + 6 tRNA(His) + 7 tRNA(Ile) + 6 tRNA(Leu) + 10 tRNA(Lys) + 3 tRNA(Met) + 6 tRNA(Phe) + 7 tRNA(Pro) + 7 tRNA(Ser) + 2 tRNA(Thr) + tRNA(Trp) + 6 tRNA(Tyr) + 5 tRNA(Val) + YDR377W_peptide | cytoplasm | - | - | -
r_YDR380W_peptide_translation | 2546 H2O + 1273 ATP + 1273 GTP + 33 Ala-tRNA(Ala) + 21 Arg-tRNA(Arg) + 45 Asn-tRNA(Asn) + 35 Asp-tRNA(Asp) + 12 Cys-tRNA(Cys) + 24 Gln-tRNA(Gln) + 35 Glu-tRNA(Glu) + 42 Gly-tRNA(Gly) + 14 His-tRNA(His) + 47 Ile-tRNA(Ile) + 56 Leu-tRNA(Leu) + 42 Lys-tRNA(Lys) + 15 Met-tRNA(Met) + 30 Phe-tRNA(Phe) + 25 Pro-tRNA(Pro) + 49 Ser-tRNA(Ser) + 31 Thr-tRNA(Thr) + 6 Trp-tRNA(Trp) + 29 Tyr-tRNA(Tyr) + 45 Val-tRNA(Val) → 2546 H+ + 2546 phosphate + 1273 ADP + 1273 GDP + 33 tRNA(Ala) + 21 tRNA(Arg) + 45 tRNA(Asn) + 35 tRNA(Asp) + 12 tRNA(Cys) + 24 tRNA(Gln) + 35 tRNA(Glu) + 42 tRNA(Gly) + 14 tRNA(His) + 47 tRNA(Ile) + 56 tRNA(Leu) + 42 tRNA(Lys) + 15 tRNA(Met) + 30 tRNA(Phe) + 25 tRNA(Pro) + 49 tRNA(Ser) + 31 tRNA(Thr) + 6 tRNA(Trp) + 29 tRNA(Tyr) + 45 tRNA(Val) + YDR380W_peptide | cytoplasm | - | - | -
r_YDR384C_peptide_translation | 1106 H2O + 553 ATP + 553 GTP + 16 Ala-tRNA(Ala) + 7 Arg-tRNA(Arg) + 16 Asn-tRNA(Asn) + 13 Asp-tRNA(Asp) + 9 Cys-tRNA(Cys) + 6 Gln-tRNA(Gln) + 7 Glu-tRNA(Glu) + 28 Gly-tRNA(Gly) + 2 His-tRNA(His) + 13 Ile-tRNA(Ile) + 38 Leu-tRNA(Leu) + 5 Lys-tRNA(Lys) + 9 Met-tRNA(Met) + 22 Phe-tRNA(Phe) + 10 Pro-tRNA(Pro) + 25 Ser-tRNA(Ser) + 21 Thr-tRNA(Thr) + 5 Trp-tRNA(Trp) + 11 Tyr-tRNA(Tyr) + 13 Val-tRNA(Val) → 1106 H+ + 1106 phosphate + 553 ADP + 553 GDP + 16 tRNA(Ala) + 7 tRNA(Arg) + 16 tRNA(Asn) + 13 tRNA(Asp) + 9 tRNA(Cys) + 6 tRNA(Gln) + 7 tRNA(Glu) + 28 tRNA(Gly) + 2 tRNA(His) + 13 tRNA(Ile) + 38 tRNA(Leu) + 5 tRNA(Lys) + 9 tRNA(Met) + 22 tRNA(Phe) + 10 tRNA(Pro) + 25 tRNA(Ser) + 21 tRNA(Thr) + 5 tRNA(Trp) + 11 tRNA(Tyr) + 13 tRNA(Val) + YDR384C_peptide | cytoplasm | - | - | -
r_YDR387C_peptide_translation | 2226 H2O + 1113 ATP + 1113 GTP + 40 Ala-tRNA(Ala) + 27 Arg-tRNA(Arg) + 21 Asn-tRNA(Asn) + 20 Asp-tRNA(Asp) + 10 Cys-tRNA(Cys) + 11 Gln-tRNA(Gln) + 18 Glu-tRNA(Glu) + 32 Gly-tRNA(Gly) + 5 His-tRNA(His) + 53 Ile-tRNA(Ile) + 68 Leu-tRNA(Leu) + 15 Lys-tRNA(Lys) + 18 Met-tRNA(Met) + 35 Phe-tRNA(Phe) + 21 Pro-tRNA(Pro) + 59 Ser-tRNA(Ser) + 39 Thr-tRNA(Thr) + 6 Trp-tRNA(Trp) + 23 Tyr-tRNA(Tyr) + 35 Val-tRNA(Val) → 2226 H+ + 2226 phosphate + 1113 ADP + 1113 GDP + 40 tRNA(Ala) + 27 tRNA(Arg) + 21 tRNA(Asn) + 20 tRNA(Asp) + 10 tRNA(Cys) + 11 tRNA(Gln) + 18 tRNA(Glu) + 32 tRNA(Gly) + 5 tRNA(His) + 53 tRNA(Ile) + 68 tRNA(Leu) + 15 tRNA(Lys) + 18 tRNA(Met) + 35 tRNA(Phe) + 21 tRNA(Pro) + 59 tRNA(Ser) + 39 tRNA(Thr) + 6 tRNA(Trp) + 23 tRNA(Tyr) + 35 tRNA(Val) + YDR387C_peptide | cytoplasm | - | - | -
r_YDR399W_peptide_translation | 890 H2O + 445 ATP + 445 GTP + 16 Ala-tRNA(Ala) + 8 Arg-tRNA(Arg) + 10 Asn-tRNA(Asn) + 16 Asp-tRNA(Asp) + 2 Cys-tRNA(Cys) + 10 Gln-tRNA(Gln) + 18 Glu-tRNA(Glu) + 11 Gly-tRNA(Gly) + 5 His-tRNA(His) + 19 Ile-tRNA(Ile) + 16 Leu-tRNA(Leu) + 20 Lys-tRNA(Lys) + 5 Met-tRNA(Met) + 9 Phe-tRNA(Phe) + 10 Pro-tRNA(Pro) + 10 Ser-tRNA(Ser) + 11 Thr-tRNA(Thr) + 3 Trp-tRNA(Trp) + 8 Tyr-tRNA(Tyr) + 15 Val-tRNA(Val) → 890 H+ + 890 phosphate + 445 ADP + 445 GDP + 16 tRNA(Ala) + 8 tRNA(Arg) + 10 tRNA(Asn) + 16 tRNA(Asp) + 2 tRNA(Cys) + 10 tRNA(Gln) + 18 tRNA(Glu) + 11 tRNA(Gly) + 5 tRNA(His) + 19 tRNA(Ile) + 16 tRNA(Leu) + 20 tRNA(Lys) + 5 tRNA(Met) + 9 tRNA(Phe) + 10 tRNA(Pro) + 10 tRNA(Ser) + 11 tRNA(Thr) + 3 tRNA(Trp) + 8 tRNA(Tyr) + 15 tRNA(Val) + YDR399W_peptide | cytoplasm | - | - | -
r_YDR400W_peptide_translation | 1366 H2O + 683 ATP + 683 GTP + 26 Ala-tRNA(Ala) + 10 Arg-tRNA(Arg) + 21 Asn-tRNA(Asn) + 24 Asp-tRNA(Asp) + 7 Cys-tRNA(Cys) + 6 Gln-tRNA(Gln) + 18 Glu-tRNA(Glu) + 24 Gly-tRNA(Gly) + 8 His-tRNA(His) + 30 Ile-tRNA(Ile) + 29 Leu-tRNA(Leu) + 21 Lys-tRNA(Lys) + 9 Met-tRNA(Met) + 18 Phe-tRNA(Phe) + 22 Pro-tRNA(Pro) + 18 Ser-tRNA(Ser) + 17 Thr-tRNA(Thr) + 5 Trp-tRNA(Trp) + 14 Tyr-tRNA(Tyr) + 14 Val-tRNA(Val) → 1366 H+ + 1366 phosphate + 683 ADP + 683 GDP + 26 tRNA(Ala) + 10 tRNA(Arg) + 21 tRNA(Asn) + 24 tRNA(Asp) + 7 tRNA(Cys) + 6 tRNA(Gln) + 18 tRNA(Glu) + 24 tRNA(Gly) + 8 tRNA(His) + 30 tRNA(Ile) + 29 tRNA(Leu) + 21 tRNA(Lys) + 9 tRNA(Met) + 18 tRNA(Phe) + 22 tRNA(Pro) + 18 tRNA(Ser) + 17 tRNA(Thr) + 5 tRNA(Trp) + 14 tRNA(Tyr) + 14 tRNA(Val) + YDR400W_peptide | cytoplasm | - | - | -
r_YDR402C_peptide_translation | 1962 H2O + 981 ATP + 981 GTP + 33 Ala-tRNA(Ala) + 23 Arg-tRNA(Arg) + 30 Asn-tRNA(Asn) + 22 Asp-tRNA(Asp) + 7 Cys-tRNA(Cys) + 14 Gln-tRNA(Gln) + 29 Glu-tRNA(Glu) + 24 Gly-tRNA(Gly) + 9 His-tRNA(His) + 36 Ile-tRNA(Ile) + 58 Leu-tRNA(Leu) + 36 Lys-tRNA(Lys) + 10 Met-tRNA(Met) + 33 Phe-tRNA(Phe) + 27 Pro-tRNA(Pro) + 22 Ser-tRNA(Ser) + 26 Thr-tRNA(Thr) + 8 Trp-tRNA(Trp) + 17 Tyr-tRNA(Tyr) + 26 Val-tRNA(Val) → 1962 H+ + 1962 phosphate + 981 ADP + 981 GDP + 33 tRNA(Ala) + 23 tRNA(Arg) + 30 tRNA(Asn) + 22 tRNA(Asp) + 7 tRNA(Cys) + 14 tRNA(Gln) + 29 tRNA(Glu) + 24 tRNA(Gly) + 9 tRNA(His) + 36 tRNA(Ile) + 58 tRNA(Leu) + 36 tRNA(Lys) + 10 tRNA(Met) + 33 tRNA(Phe) + 27 tRNA(Pro) + 22 tRNA(Ser) + 26 tRNA(Thr) + 8 tRNA(Trp) + 17 tRNA(Tyr) + 26 tRNA(Val) + YDR402C_peptide | cytoplasm | - | - | -
r_YDR403W_peptide_translation | 2150 H2O + 1075 ATP + 1075 GTP + 21 Ala-tRNA(Ala) + 23 Arg-tRNA(Arg) + 24 Asn-tRNA(Asn) + 40 Asp-tRNA(Asp) + 12 Cys-tRNA(Cys) + 14 Gln-tRNA(Gln) + 35 Glu-tRNA(Glu) + 28 Gly-tRNA(Gly) + 18 His-tRNA(His) + 40 Ile-tRNA(Ile) + 42 Leu-tRNA(Leu) + 43 Lys-tRNA(Lys) + 9 Met-tRNA(Met) + 34 Phe-tRNA(Phe) + 20 Pro-tRNA(Pro) + 51 Ser-tRNA(Ser) + 24 Thr-tRNA(Thr) + 7 Trp-tRNA(Trp) + 19 Tyr-tRNA(Tyr) + 33 Val-tRNA(Val) → 2150 H+ + 2150 phosphate + 1075 ADP + 1075 GDP + 21 tRNA(Ala) + 23 tRNA(Arg) + 24 tRNA(Asn) + 40 tRNA(Asp) + 12 tRNA(Cys) + 14 tRNA(Gln) + 35 tRNA(Glu) + 28 tRNA(Gly) + 18 tRNA(His) + 40 tRNA(Ile) + 42 tRNA(Leu) + 43 tRNA(Lys) + 9 tRNA(Met) + 34 tRNA(Phe) + 20 tRNA(Pro) + 51 tRNA(Ser) + 24 tRNA(Thr) + 7 tRNA(Trp) + 19 tRNA(Tyr) + 33 tRNA(Val) + YDR403W_peptide | cytoplasm | - | - | -
r_YDR408C_peptide_translation | 862 H2O + 431 ATP + 431 GTP + 21 Ala-tRNA(Ala) + 6 Arg-tRNA(Arg) + 6 Asn-tRNA(Asn) + 10 Asp-tRNA(Asp) + 5 Cys-tRNA(Cys) + 12 Gln-tRNA(Gln) + 17 Glu-tRNA(Glu) + 13 Gly-tRNA(Gly) + 7 His-tRNA(His) + 17 Ile-tRNA(Ile) + 23 Leu-tRNA(Leu) + 17 Lys-tRNA(Lys) + 4 Met-tRNA(Met) + 3 Phe-tRNA(Phe) + 9 Pro-tRNA(Pro) + 12 Ser-tRNA(Ser) + 9 Thr-tRNA(Thr) + 2 Trp-tRNA(Trp) + 6 Tyr-tRNA(Tyr) + 16 Val-tRNA(Val) → 862 H+ + 862 phosphate + 431 ADP + 431 GDP + 21 tRNA(Ala) + 6 tRNA(Arg) + 6 tRNA(Asn) + 10 tRNA(Asp) + 5 tRNA(Cys) + 12 tRNA(Gln) + 17 tRNA(Glu) + 13 tRNA(Gly) + 7 tRNA(His) + 17 tRNA(Ile) + 23 tRNA(Leu) + 17 tRNA(Lys) + 4 tRNA(Met) + 3 tRNA(Phe) + 9 tRNA(Pro) + 12 tRNA(Ser) + 9 tRNA(Thr) + 2 tRNA(Trp) + 6 tRNA(Tyr) + 16 tRNA(Val) + YDR408C_peptide | cytoplasm | - | - | -
r_YDR410C_peptide_translation | 962 H2O + 481 ATP + 481 GTP + 10 Ala-tRNA(Ala) + 7 Arg-tRNA(Arg) + 8 Asn-tRNA(Asn) + 6 Asp-tRNA(Asp) + 3 Cys-tRNA(Cys) + 5 Gln-tRNA(Gln) + 14 Glu-tRNA(Glu) + 12 Gly-tRNA(Gly) + 11 His-tRNA(His) + 21 Ile-tRNA(Ile) + 32 Leu-tRNA(Leu) + 14 Lys-tRNA(Lys) + 5 Met-tRNA(Met) + 23 Phe-tRNA(Phe) + 8 Pro-tRNA(Pro) + 18 Ser-tRNA(Ser) + 11 Thr-tRNA(Thr) + 4 Trp-tRNA(Trp) + 13 Tyr-tRNA(Tyr) + 15 Val-tRNA(Val) → 962 H+ + 962 phosphate + 481 ADP + 481 GDP + 10 tRNA(Ala) + 7 tRNA(Arg) + 8 tRNA(Asn) + 6 tRNA(Asp) + 3 tRNA(Cys) + 5 tRNA(Gln) + 14 tRNA(Glu) + 12 tRNA(Gly) + 11 tRNA(His) + 21 tRNA(Ile) + 32 tRNA(Leu) + 14 tRNA(Lys) + 5 tRNA(Met) + 23 tRNA(Phe) + 8 tRNA(Pro) + 18 tRNA(Ser) + 11 tRNA(Thr) + 4 tRNA(Trp) + 13 tRNA(Tyr) + 15 tRNA(Val) + YDR410C_peptide | cytoplasm | - | - | -
r_YDR428C_peptide_translation | 1050 H2O + 525 ATP + 525 GTP + 12 Ala-tRNA(Ala) + 10 Arg-tRNA(Arg) + 17 Asn-tRNA(Asn) + 16 Asp-tRNA(Asp) + 5 Cys-tRNA(Cys) + 13 Gln-tRNA(Gln) + 16 Glu-tRNA(Glu) + 10 Gly-tRNA(Gly) + 5 His-tRNA(His) + 19 Ile-tRNA(Ile) + 31 Leu-tRNA(Leu) + 14 Lys-tRNA(Lys) + 9 Met-tRNA(Met) + 10 Phe-tRNA(Phe) + 10 Pro-tRNA(Pro) + 18 Ser-tRNA(Ser) + 16 Thr-tRNA(Thr) + 2 Trp-tRNA(Trp) + 14 Tyr-tRNA(Tyr) + 15 Val-tRNA(Val) → 1050 H+ + 1050 phosphate + 525 ADP + 525 GDP + 12 tRNA(Ala) + 10 tRNA(Arg) + 17 tRNA(Asn) + 16 tRNA(Asp) + 5 tRNA(Cys) + 13 tRNA(Gln) + 16 tRNA(Glu) + 10 tRNA(Gly) + 5 tRNA(His) + 19 tRNA(Ile) + 31 tRNA(Leu) + 14 tRNA(Lys) + 9 tRNA(Met) + 10 tRNA(Phe) + 10 tRNA(Pro) + 18 tRNA(Ser) + 16 tRNA(Thr) + 2 tRNA(Trp) + 14 tRNA(Tyr) + 15 tRNA(Val) + YDR428C_peptide | cytoplasm | - | - | -
r_YDR437W_peptide_translation | 566 H2O + 283 ATP + 283 GTP + 5 Ala-tRNA(Ala) + 2 Arg-tRNA(Arg) + 3 Asn-tRNA(Asn) + 11 Asp-tRNA(Asp) + 2 Cys-tRNA(Cys) + 5 Gln-tRNA(Gln) + 6 Glu-tRNA(Glu) + 6 Gly-tRNA(Gly) + His-tRNA(His) + 13 Ile-tRNA(Ile) + 20 Leu-tRNA(Leu) + 5 Lys-tRNA(Lys) + 8 Met-tRNA(Met) + 5 Phe-tRNA(Phe) + 6 Pro-tRNA(Pro) + 11 Ser-tRNA(Ser) + 14 Thr-tRNA(Thr) + 4 Trp-tRNA(Trp) + 9 Tyr-tRNA(Tyr) + 5 Val-tRNA(Val) → 566 H+ + 566 phosphate + 283 ADP + 283 GDP + 5 tRNA(Ala) + 2 tRNA(Arg) + 3 tRNA(Asn) + 11 tRNA(Asp) + 2 tRNA(Cys) + 5 tRNA(Gln) + 6 tRNA(Glu) + 6 tRNA(Gly) + tRNA(His) + 13 tRNA(Ile) + 20 tRNA(Leu) + 5 tRNA(Lys) + 8 tRNA(Met) + 5 tRNA(Phe) + 6 tRNA(Pro) + 11 tRNA(Ser) + 14 tRNA(Thr) + 4 tRNA(Trp) + 9 tRNA(Tyr) + 5 tRNA(Val) + YDR437W_peptide | cytoplasm | - | - | -
r_YDR440W_peptide_translation | 2334 H2O + 1167 ATP + 1167 GTP + 20 Ala-tRNA(Ala) + 29 Arg-tRNA(Arg) + 41 Asn-tRNA(Asn) + 36 Asp-tRNA(Asp) + 10 Cys-tRNA(Cys) + 22 Gln-tRNA(Gln) + 32 Glu-tRNA(Glu) + 28 Gly-tRNA(Gly) + 10 His-tRNA(His) + 38 Ile-tRNA(Ile) + 53 Leu-tRNA(Leu) + 56 Lys-tRNA(Lys) + 11 Met-tRNA(Met) + 22 Phe-tRNA(Phe) + 27 Pro-tRNA(Pro) + 58 Ser-tRNA(Ser) + 33 Thr-tRNA(Thr) + 2 Trp-tRNA(Trp) + 25 Tyr-tRNA(Tyr) + 30 Val-tRNA(Val) → 2334 H+ + 2334 phosphate + 1167 ADP + 1167 GDP + 20 tRNA(Ala) + 29 tRNA(Arg) + 41 tRNA(Asn) + 36 tRNA(Asp) + 10 tRNA(Cys) + 22 tRNA(Gln) + 32 tRNA(Glu) + 28 tRNA(Gly) + 10 tRNA(His) + 38 tRNA(Ile) + 53 tRNA(Leu) + 56 tRNA(Lys) + 11 tRNA(Met) + 22 tRNA(Phe) + 27 tRNA(Pro) + 58 tRNA(Ser) + 33 tRNA(Thr) + 2 tRNA(Trp) + 25 tRNA(Tyr) + 30 tRNA(Val) + YDR440W_peptide | cytoplasm | - | - | -
r_YDR441C_peptide_translation | 730 H2O + 365 ATP + 365 GTP + 14 Ala-tRNA(Ala) + 5 Arg-tRNA(Arg) + 2 Asn-tRNA(Asn) + 10 Asp-tRNA(Asp) + Cys-tRNA(Cys) + 5 Gln-tRNA(Gln) + 17 Glu-tRNA(Glu) + 15 Gly-tRNA(Gly) + 6 His-tRNA(His) + 16 Ile-tRNA(Ile) + 19 Leu-tRNA(Leu) + 10 Lys-tRNA(Lys) + 3 Met-tRNA(Met) + 16 Phe-tRNA(Phe) + 8 Pro-tRNA(Pro) + 10 Ser-tRNA(Ser) + 9 Thr-tRNA(Thr) + 3 Tyr-tRNA(Tyr) + 13 Val-tRNA(Val) → 730 H+ + 730 phosphate + 365 ADP + 365 GDP + 14 tRNA(Ala) + 5 tRNA(Arg) + 2 tRNA(Asn) + 10 tRNA(Asp) + tRNA(Cys) + 5 tRNA(Gln) + 17 tRNA(Glu) + 15 tRNA(Gly) + 6 tRNA(His) + 16 tRNA(Ile) + 19 tRNA(Leu) + 10 tRNA(Lys) + 3 tRNA(Met) + 16 tRNA(Phe) + 8 tRNA(Pro) + 10 tRNA(Ser) + 9 tRNA(Thr) + 3 tRNA(Tyr) + 13 tRNA(Val) + YDR441C_peptide | cytoplasm | - | - | -
r_YDR452W_peptide_translation | 2702 H2O + 1351 ATP + 1351 GTP + 26 Ala-tRNA(Ala) + 33 Arg-tRNA(Arg) + 39 Asn-tRNA(Asn) + 49 Asp-tRNA(Asp) + 5 Cys-tRNA(Cys) + 16 Gln-tRNA(Gln) + 56 Glu-tRNA(Glu) + 33 Gly-tRNA(Gly) + 13 His-tRNA(His) + 43 Ile-tRNA(Ile) + 51 Leu-tRNA(Leu) + 68 Lys-tRNA(Lys) + 20 Met-tRNA(Met) + 35 Phe-tRNA(Phe) + 32 Pro-tRNA(Pro) + 45 Ser-tRNA(Ser) + 30 Thr-tRNA(Thr) + 11 Trp-tRNA(Trp) + 27 Tyr-tRNA(Tyr) + 43 Val-tRNA(Val) → 2702 H+ + 2702 phosphate + 1351 ADP + 1351 GDP + 26 tRNA(Ala) + 33 tRNA(Arg) + 39 tRNA(Asn) + 49 tRNA(Asp) + 5 tRNA(Cys) + 16 tRNA(Gln) + 56 tRNA(Glu) + 33 tRNA(Gly) + 13 tRNA(His) + 43 tRNA(Ile) + 51 tRNA(Leu) + 68 tRNA(Lys) + 20 tRNA(Met) + 35 tRNA(Phe) + 32 tRNA(Pro) + 45 tRNA(Ser) + 30 tRNA(Thr) + 11 tRNA(Trp) + 27 tRNA(Tyr) + 43 tRNA(Val) + YDR452W_peptide | cytoplasm | - | - | -
r_YDR453C_peptide_translation | 790 H2O + 395 ATP + 395 GTP + 17 Ala-tRNA(Ala) + 6 Arg-tRNA(Arg) + 10 Asn-tRNA(Asn) + 12 Asp-tRNA(Asp) + 2 Cys-tRNA(Cys) + 5 Gln-tRNA(Gln) + 12 Glu-tRNA(Glu) + 14 Gly-tRNA(Gly) + 2 His-tRNA(His) + 12 Ile-tRNA(Ile) + 18 Leu-tRNA(Leu) + 18 Lys-tRNA(Lys) + 2 Met-tRNA(Met) + 11 Phe-tRNA(Phe) + 11 Pro-tRNA(Pro) + 10 Ser-tRNA(Ser) + 9 Thr-tRNA(Thr) + 3 Trp-tRNA(Trp) + 5 Tyr-tRNA(Tyr) + 18 Val-tRNA(Val) → 790 H+ + 790 phosphate + 395 ADP + 395 GDP + 17 tRNA(Ala) + 6 tRNA(Arg) + 10 tRNA(Asn) + 12 tRNA(Asp) + 2 tRNA(Cys) + 5 tRNA(Gln) + 12 tRNA(Glu) + 14 tRNA(Gly) + 2 tRNA(His) + 12 tRNA(Ile) + 18 tRNA(Leu) + 18 tRNA(Lys) + 2 tRNA(Met) + 11 tRNA(Phe) + 11 tRNA(Pro) + 10 tRNA(Ser) + 9 tRNA(Thr) + 3 tRNA(Trp) + 5 tRNA(Tyr) + 18 tRNA(Val) + YDR453C_peptide | cytoplasm | - | - | -
r_YDR454C_peptide_translation | 754 H2O + 377 ATP + 377 GTP + 15 Ala-tRNA(Ala) + 7 Arg-tRNA(Arg) + 8 Asn-tRNA(Asn) + 11 Asp-tRNA(Asp) + Cys-tRNA(Cys) + 4 Gln-tRNA(Gln) + 15 Glu-tRNA(Glu) + 13 Gly-tRNA(Gly) + His-tRNA(His) + 11 Ile-tRNA(Ile) + 12 Leu-tRNA(Leu) + 19 Lys-tRNA(Lys) + 4 Met-tRNA(Met) + 11 Phe-tRNA(Phe) + 7 Pro-tRNA(Pro) + 19 Ser-tRNA(Ser) + 10 Thr-tRNA(Thr) + Trp-tRNA(Trp) + 6 Tyr-tRNA(Tyr) + 13 Val-tRNA(Val) → 754 H+ + 754 phosphate + 377 ADP + 377 GDP + 15 tRNA(Ala) + 7 tRNA(Arg) + 8 tRNA(Asn) + 11 tRNA(Asp) + tRNA(Cys) + 4 tRNA(Gln) + 15 tRNA(Glu) + 13 tRNA(Gly) + tRNA(His) + 11 tRNA(Ile) + 12 tRNA(Leu) + 19 tRNA(Lys) + 4 tRNA(Met) + 11 tRNA(Phe) + 7 tRNA(Pro) + 19 tRNA(Ser) + 10 tRNA(Thr) + tRNA(Trp) + 6 tRNA(Tyr) + 13 tRNA(Val) + YDR454C_peptide | cytoplasm | - | - | -
r_YDR456W_peptide_translation | 2538 H2O + 1269 ATP + 1269 GTP + 37 Ala-tRNA(Ala) + 17 Arg-tRNA(Arg) + 35 Asn-tRNA(Asn) + 33 Asp-tRNA(Asp) + 7 Cys-tRNA(Cys) + 19 Gln-tRNA(Gln) + 26 Glu-tRNA(Glu) + 38 Gly-tRNA(Gly) + 8 His-tRNA(His) + 63 Ile-tRNA(Ile) + 76 Leu-tRNA(Leu) + 18 Lys-tRNA(Lys) + 17 Met-tRNA(Met) + 41 Phe-tRNA(Phe) + 28 Pro-tRNA(Pro) + 60 Ser-tRNA(Ser) + 38 Thr-tRNA(Thr) + 7 Trp-tRNA(Trp) + 23 Tyr-tRNA(Tyr) + 43 Val-tRNA(Val) → 2538 H+ + 2538 phosphate + 1269 ADP + 1269 GDP + 37 tRNA(Ala) + 17 tRNA(Arg) + 35 tRNA(Asn) + 33 tRNA(Asp) + 7 tRNA(Cys) + 19 tRNA(Gln) + 26 tRNA(Glu) + 38 tRNA(Gly) + 8 tRNA(His) + 63 tRNA(Ile) + 76 tRNA(Leu) + 18 tRNA(Lys) + 17 tRNA(Met) + 41 tRNA(Phe) + 28 tRNA(Pro) + 60 tRNA(Ser) + 38 tRNA(Thr) + 7 tRNA(Trp) + 23 tRNA(Tyr) + 43 tRNA(Val) + YDR456W_peptide | cytoplasm | - | - | -
r_YDR481C_peptide_translation | 2270 H2O + 1135 ATP + 1135 GTP + 43 Ala-tRNA(Ala) + 24 Arg-tRNA(Arg) + 27 Asn-tRNA(Asn) + 44 Asp-tRNA(Asp) + 3 Cys-tRNA(Cys) + 20 Gln-tRNA(Gln) + 36 Glu-tRNA(Glu) + 37 Gly-tRNA(Gly) + 26 His-tRNA(His) + 25 Ile-tRNA(Ile) + 54 Leu-tRNA(Leu) + 28 Lys-tRNA(Lys) + 8 Met-tRNA(Met) + 25 Phe-tRNA(Phe) + 18 Pro-tRNA(Pro) + 49 Ser-tRNA(Ser) + 35 Thr-tRNA(Thr) + 5 Trp-tRNA(Trp) + 20 Tyr-tRNA(Tyr) + 40 Val-tRNA(Val) → 2270 H+ + 2270 phosphate + 1135 ADP + 1135 GDP + 43 tRNA(Ala) + 24 tRNA(Arg) + 27 tRNA(Asn) + 44 tRNA(Asp) + 3 tRNA(Cys) + 20 tRNA(Gln) + 36 tRNA(Glu) + 37 tRNA(Gly) + 26 tRNA(His) + 25 tRNA(Ile) + 54 tRNA(Leu) + 28 tRNA(Lys) + 8 tRNA(Met) + 25 tRNA(Phe) + 18 tRNA(Pro) + 49 tRNA(Ser) + 35 tRNA(Thr) + 5 tRNA(Trp) + 20 tRNA(Tyr) + 40 tRNA(Val) + YDR481C_peptide | cytoplasm | - | - | -
r_YDR483W_peptide_translation | 1774 H2O + 887 ATP + 887 GTP + 32 Ala-tRNA(Ala) + 13 Arg-tRNA(Arg) + 27 Asn-tRNA(Asn) + 26 Asp-tRNA(Asp) + 8 Cys-tRNA(Cys) + 13 Gln-tRNA(Gln) + 38 Glu-tRNA(Glu) + 18 Gly-tRNA(Gly) + 10 His-tRNA(His) + 23 Ile-tRNA(Ile) + 32 Leu-tRNA(Leu) + 36 Lys-tRNA(Lys) + 8 Met-tRNA(Met) + 26 Phe-tRNA(Phe) + 20 Pro-tRNA(Pro) + 34 Ser-tRNA(Ser) + 20 Thr-tRNA(Thr) + 12 Trp-tRNA(Trp) + 28 Tyr-tRNA(Tyr) + 19 Val-tRNA(Val) → 1774 H+ + 1774 phosphate + 887 ADP + 887 GDP + 32 tRNA(Ala) + 13 tRNA(Arg) + 27 tRNA(Asn) + 26 tRNA(Asp) + 8 tRNA(Cys) + 13 tRNA(Gln) + 38 tRNA(Glu) + 18 tRNA(Gly) + 10 tRNA(His) + 23 tRNA(Ile) + 32 tRNA(Leu) + 36 tRNA(Lys) + 8 tRNA(Met) + 26 tRNA(Phe) + 20 tRNA(Pro) + 34 tRNA(Ser) + 20 tRNA(Thr) + 12 tRNA(Trp) + 28 tRNA(Tyr) + 19 tRNA(Val) + YDR483W_peptide | cytoplasm | - | - | -
r_YDR487C_peptide_translation | 838 H2O + 419 ATP + 419 GTP + 19 Ala-tRNA(Ala) + 10 Arg-tRNA(Arg) + 7 Asn-tRNA(Asn) + 17 Asp-tRNA(Asp) + 6 Cys-tRNA(Cys) + 8 Gln-tRNA(Gln) + 11 Glu-tRNA(Glu) + 17 Gly-tRNA(Gly) + 7 His-tRNA(His) + 12 Ile-tRNA(Ile) + 18 Leu-tRNA(Leu) + 11 Lys-tRNA(Lys) + 9 Met-tRNA(Met) + 7 Phe-tRNA(Phe) + 8 Pro-tRNA(Pro) + 13 Ser-tRNA(Ser) + 14 Thr-tRNA(Thr) + 3 Tyr-tRNA(Tyr) + 12 Val-tRNA(Val) → 838 H+ + 838 phosphate + 419 ADP + 419 GDP + 19 tRNA(Ala) + 10 tRNA(Arg) + 7 tRNA(Asn) + 17 tRNA(Asp) + 6 tRNA(Cys) + 8 tRNA(Gln) + 11 tRNA(Glu) + 17 tRNA(Gly) + 7 tRNA(His) + 12 tRNA(Ile) + 18 tRNA(Leu) + 11 tRNA(Lys) + 9 tRNA(Met) + 7 tRNA(Phe) + 8 tRNA(Pro) + 13 tRNA(Ser) + 14 tRNA(Thr) + 3 tRNA(Tyr) + 12 tRNA(Val) + YDR487C_peptide | cytoplasm | - | - | -
r_YDR497C_peptide_translation | 2342 H2O + 1171 ATP + 1171 GTP + 44 Ala-tRNA(Ala) + 19 Arg-tRNA(Arg) + 21 Asn-tRNA(Asn) + 20 Asp-tRNA(Asp) + 9 Cys-tRNA(Cys) + 20 Gln-tRNA(Gln) + 27 Glu-tRNA(Glu) + 51 Gly-tRNA(Gly) + 8 His-tRNA(His) + 60 Ile-tRNA(Ile) + 53 Leu-tRNA(Leu) + 24 Lys-tRNA(Lys) + 14 Met-tRNA(Met) + 37 Phe-tRNA(Phe) + 19 Pro-tRNA(Pro) + 49 Ser-tRNA(Ser) + 44 Thr-tRNA(Thr) + 8 Trp-tRNA(Trp) + 15 Tyr-tRNA(Tyr) + 43 Val-tRNA(Val) → 2342 H+ + 2342 phosphate + 1171 ADP + 1171 GDP + 44 tRNA(Ala) + 19 tRNA(Arg) + 21 tRNA(Asn) + 20 tRNA(Asp) + 9 tRNA(Cys) + 20 tRNA(Gln) + 27 tRNA(Glu) + 51 tRNA(Gly) + 8 tRNA(His) + 60 tRNA(Ile) + 53 tRNA(Leu) + 24 tRNA(Lys) + 14 tRNA(Met) + 37 tRNA(Phe) + 19 tRNA(Pro) + 49 tRNA(Ser) + 44 tRNA(Thr) + 8 tRNA(Trp) + 15 tRNA(Tyr) + 43 tRNA(Val) + YDR497C_peptide | cytoplasm | - | - | -
r_YDR502C_peptide_translation | 1542 H2O + 771 ATP + 771 GTP + 34 Ala-tRNA(Ala) + 15 Arg-tRNA(Arg) + 6 Asn-tRNA(Asn) + 34 Asp-tRNA(Asp) + 5 Cys-tRNA(Cys) + 17 Gln-tRNA(Gln) + 22 Glu-tRNA(Glu) + 31 Gly-tRNA(Gly) + 6 His-tRNA(His) + 27 Ile-tRNA(Ile) + 29 Leu-tRNA(Leu) + 30 Lys-tRNA(Lys) + 8 Met-tRNA(Met) + 13 Phe-tRNA(Phe) + 16 Pro-tRNA(Pro) + 24 Ser-tRNA(Ser) + 24 Thr-tRNA(Thr) + 4 Trp-tRNA(Trp) + 15 Tyr-tRNA(Tyr) + 25 Val-tRNA(Val) → 1542 H+ + 1542 phosphate + 771 ADP + 771 GDP + 34 tRNA(Ala) + 15 tRNA(Arg) + 6 tRNA(Asn) + 34 tRNA(Asp) + 5 tRNA(Cys) + 17 tRNA(Gln) + 22 tRNA(Glu) + 31 tRNA(Gly) + 6 tRNA(His) + 27 tRNA(Ile) + 29 tRNA(Leu) + 30 tRNA(Lys) + 8 tRNA(Met) + 13 tRNA(Phe) + 16 tRNA(Pro) + 24 tRNA(Ser) + 24 tRNA(Thr) + 4 tRNA(Trp) + 15 tRNA(Tyr) + 25 tRNA(Val) + YDR502C_peptide | cytoplasm | - | - | -
r_YDR503C_peptide_translation | 1102 H2O + 551 ATP + 551 GTP + 8 Ala-tRNA(Ala) + 14 Arg-tRNA(Arg) + 10 Asn-tRNA(Asn) + 16 Asp-tRNA(Asp) + 10 Cys-tRNA(Cys) + 5 Gln-tRNA(Gln) + 8 Glu-tRNA(Glu) + 12 Gly-tRNA(Gly) + 7 His-tRNA(His) + 23 Ile-tRNA(Ile) + 34 Leu-tRNA(Leu) + 15 Lys-tRNA(Lys) + 11 Met-tRNA(Met) + 15 Phe-tRNA(Phe) + 11 Pro-tRNA(Pro) + 24 Ser-tRNA(Ser) + 13 Thr-tRNA(Thr) + 7 Trp-tRNA(Trp) + 10 Tyr-tRNA(Tyr) + 22 Val-tRNA(Val) → 1102 H+ + 1102 phosphate + 551 ADP + 551 GDP + 8 tRNA(Ala) + 14 tRNA(Arg) + 10 tRNA(Asn) + 16 tRNA(Asp) + 10 tRNA(Cys) + 5 tRNA(Gln) + 8 tRNA(Glu) + 12 tRNA(Gly) + 7 tRNA(His) + 23 tRNA(Ile) + 34 tRNA(Leu) + 15 tRNA(Lys) + 11 tRNA(Met) + 15 tRNA(Phe) + 11 tRNA(Pro) + 24 tRNA(Ser) + 13 tRNA(Thr) + 7 tRNA(Trp) + 10 tRNA(Tyr) + 22 tRNA(Val) + YDR503C_peptide | cytoplasm | - | - | -
r_YDR508C_peptide_translation | 2658 H2O + 1329 ATP + 1329 GTP + 54 Ala-tRNA(Ala) + 27 Arg-tRNA(Arg) + 29 Asn-tRNA(Asn) + 26 Asp-tRNA(Asp) + 13 Cys-tRNA(Cys) + 21 Gln-tRNA(Gln) + 35 Glu-tRNA(Glu) + 53 Gly-tRNA(Gly) + 10 His-tRNA(His) + 50 Ile-tRNA(Ile) + 57 Leu-tRNA(Leu) + 36 Lys-tRNA(Lys) + 20 Met-tRNA(Met) + 38 Phe-tRNA(Phe) + 24 Pro-tRNA(Pro) + 55 Ser-tRNA(Ser) + 27 Thr-tRNA(Thr) + 13 Trp-tRNA(Trp) + 26 Tyr-tRNA(Tyr) + 50 Val-tRNA(Val) → 2658 H+ + 2658 phosphate + 1329 ADP + 1329 GDP + 54 tRNA(Ala) + 27 tRNA(Arg) + 29 tRNA(Asn) + 26 tRNA(Asp) + 13 tRNA(Cys) + 21 tRNA(Gln) + 35 tRNA(Glu) + 53 tRNA(Gly) + 10 tRNA(His) + 50 tRNA(Ile) + 57 tRNA(Leu) + 36 tRNA(Lys) + 20 tRNA(Met) + 38 tRNA(Phe) + 24 tRNA(Pro) + 55 tRNA(Ser) + 27 tRNA(Thr) + 13 tRNA(Trp) + 26 tRNA(Tyr) + 50 tRNA(Val) + YDR508C_peptide | cytoplasm | - | - | -
r_YDR513W_peptide_translation | 578 H2O + 289 ATP + 289 GTP + 9 Ala-tRNA(Ala) + 2 Arg-tRNA(Arg) + 8 Asn-tRNA(Asn) + 5 Asp-tRNA(Asp) + 2 Cys-tRNA(Cys) + 6 Gln-tRNA(Gln) + 11 Glu-tRNA(Glu) + 7 Gly-tRNA(Gly) + 2 His-tRNA(His) + 13 Ile-tRNA(Ile) + 15 Leu-tRNA(Leu) + 14 Lys-tRNA(Lys) + 4 Met-tRNA(Met) + 7 Phe-tRNA(Phe) + 5 Pro-tRNA(Pro) + 10 Ser-tRNA(Ser) + 10 Thr-tRNA(Thr) + 3 Tyr-tRNA(Tyr) + 11 Val-tRNA(Val) → 578 H+ + 578 phosphate + 289 ADP + 289 GDP + 9 tRNA(Ala) + 2 tRNA(Arg) + 8 tRNA(Asn) + 5 tRNA(Asp) + 2 tRNA(Cys) + 6 tRNA(Gln) + 11 tRNA(Glu) + 7 tRNA(Gly) + 2 tRNA(His) + 13 tRNA(Ile) + 15 tRNA(Leu) + 14 tRNA(Lys) + 4 tRNA(Met) + 7 tRNA(Phe) + 5 tRNA(Pro) + 10 tRNA(Ser) + 10 tRNA(Thr) + 3 tRNA(Tyr) + 11 tRNA(Val) + YDR513W_peptide | cytoplasm | - | - | -
r_YDR516C_peptide_translation | 2006 H2O + 1003 ATP + 1003 GTP + 27 Ala-tRNA(Ala) + 28 Arg-tRNA(Arg) + 21 Asn-tRNA(Asn) + 26 Asp-tRNA(Asp) + 9 Cys-tRNA(Cys) + 14 Gln-tRNA(Gln) + 39 Glu-tRNA(Glu) + 38 Gly-tRNA(Gly) + 13 His-tRNA(His) + 32 Ile-tRNA(Ile) + 60 Leu-tRNA(Leu) + 28 Lys-tRNA(Lys) + 11 Met-tRNA(Met) + 19 Phe-tRNA(Phe) + 18 Pro-tRNA(Pro) + 36 Ser-tRNA(Ser) + 34 Thr-tRNA(Thr) + 2 Trp-tRNA(Trp) + 18 Tyr-tRNA(Tyr) + 28 Val-tRNA(Val) → 2006 H+ + 2006 phosphate + 1003 ADP + 1003 GDP + 27 tRNA(Ala) + 28 tRNA(Arg) + 21 tRNA(Asn) + 26 tRNA(Asp) + 9 tRNA(Cys) + 14 tRNA(Gln) + 39 tRNA(Glu) + 38 tRNA(Gly) + 13 tRNA(His) + 32 tRNA(Ile) + 60 tRNA(Leu) + 28 tRNA(Lys) + 11 tRNA(Met) + 19 tRNA(Phe) + 18 tRNA(Pro) + 36 tRNA(Ser) + 34 tRNA(Thr) + 2 tRNA(Trp) + 18 tRNA(Tyr) + 28 tRNA(Val) + YDR516C_peptide | cytoplasm | - | - | -
r_YDR529C_peptide_translation | 514 H2O + 257 ATP + 257 GTP + 13 Ala-tRNA(Ala) + 7 Arg-tRNA(Arg) + 5 Asn-tRNA(Asn) + 7 Asp-tRNA(Asp) + Cys-tRNA(Cys) + 5 Gln-tRNA(Gln) + 12 Glu-tRNA(Glu) + 3 Gly-tRNA(Gly) + 3 His-tRNA(His) + 11 Ile-tRNA(Ile) + 16 Leu-tRNA(Leu) + 9 Lys-tRNA(Lys) + 3 Met-tRNA(Met) + 3 Phe-tRNA(Phe) + 8 Pro-tRNA(Pro) + 6 Ser-tRNA(Ser) + 4 Thr-tRNA(Thr) + Trp-tRNA(Trp) + 6 Tyr-tRNA(Tyr) + 5 Val-tRNA(Val) → 514 H+ + 514 phosphate + 257 ADP + 257 GDP + 13 tRNA(Ala) + 7 tRNA(Arg) + 5 tRNA(Asn) + 7 tRNA(Asp) + tRNA(Cys) + 5 tRNA(Gln) + 12 tRNA(Glu) + 3 tRNA(Gly) + 3 tRNA(His) + 11 tRNA(Ile) + 16 tRNA(Leu) + 9 tRNA(Lys) + 3 tRNA(Met) + 3 tRNA(Phe) + 8 tRNA(Pro) + 6 tRNA(Ser) + 4 tRNA(Thr) + tRNA(Trp) + 6 tRNA(Tyr) + 5 tRNA(Val) + YDR529C_peptide | cytoplasm | - | - | -
r_YDR530C_peptide_translation | 1306 H2O + 653 ATP + 653 GTP + 16 Ala-tRNA(Ala) + 5 Arg-tRNA(Arg) + 17 Asn-tRNA(Asn) + 26 Asp-tRNA(Asp) + 8 Cys-tRNA(Cys) + 15 Gln-tRNA(Gln) + 21 Glu-tRNA(Glu) + 12 Gly-tRNA(Gly) + 12 His-tRNA(His) + 7 Ile-tRNA(Ile) + 38 Leu-tRNA(Leu) + 28 Lys-tRNA(Lys) + 9 Met-tRNA(Met) + 15 Phe-tRNA(Phe) + 22 Pro-tRNA(Pro) + 22 Ser-tRNA(Ser) + 19 Thr-tRNA(Thr) + 3 Trp-tRNA(Trp) + 10 Tyr-tRNA(Tyr) + 21 Val-tRNA(Val) → 1306 H+ + 1306 phosphate + 653 ADP + 653 GDP + 16 tRNA(Ala) + 5 tRNA(Arg) + 17 tRNA(Asn) + 26 tRNA(Asp) + 8 tRNA(Cys) + 15 tRNA(Gln) + 21 tRNA(Glu) + 12 tRNA(Gly) + 12 tRNA(His) + 7 tRNA(Ile) + 38 tRNA(Leu) + 28 tRNA(Lys) + 9 tRNA(Met) + 15 tRNA(Phe) + 22 tRNA(Pro) + 22 tRNA(Ser) + 19 tRNA(Thr) + 3 tRNA(Trp) + 10 tRNA(Tyr) + 21 tRNA(Val) + YDR530C_peptide | cytoplasm | - | - | -
r_YDR531W_peptide_translation | 1474 H2O + 737 ATP + 737 GTP + 17 Ala-tRNA(Ala) + 9 Arg-tRNA(Arg) + 28 Asn-tRNA(Asn) + 17 Asp-tRNA(Asp) + 3 Cys-tRNA(Cys) + 13 Gln-tRNA(Gln) + 19 Glu-tRNA(Glu) + 35 Gly-tRNA(Gly) + 10 His-tRNA(His) + 34 Ile-tRNA(Ile) + 30 Leu-tRNA(Leu) + 21 Lys-tRNA(Lys) + 13 Met-tRNA(Met) + 21 Phe-tRNA(Phe) + 8 Pro-tRNA(Pro) + 36 Ser-tRNA(Ser) + 23 Thr-tRNA(Thr) + 3 Trp-tRNA(Trp) + 18 Tyr-tRNA(Tyr) + 10 Val-tRNA(Val) → 1474 H+ + 1474 phosphate + 737 ADP + 737 GDP + 17 tRNA(Ala) + 9 tRNA(Arg) + 28 tRNA(Asn) + 17 tRNA(Asp) + 3 tRNA(Cys) + 13 tRNA(Gln) + 19 tRNA(Glu) + 35 tRNA(Gly) + 10 tRNA(His) + 34 tRNA(Ile) + 30 tRNA(Leu) + 21 tRNA(Lys) + 13 tRNA(Met) + 21 tRNA(Phe) + 8 tRNA(Pro) + 36 tRNA(Ser) + 23 tRNA(Thr) + 3 tRNA(Trp) + 18 tRNA(Tyr) + 10 tRNA(Val) + YDR531W_peptide | cytoplasm | - | - | -